AGORA2 Escherichia coli MS 107 1: Others
Organism: Escherichia coli MS 107 1
6 reactions and 8 genes.

1. Carnityl-CoA dehydratse (CRNCDH), EC 4.2.1.149
   L-Carnitinyl-CoA <-> crotonobetainyl-CoA + H2O  (cytosol)
   Genes: WP_000004397.1 or HMPREF9345_RS17940

2. 2,3-dihydroxybenzoate adenylate synthase (DHBS), EC 2.7.7.58
   2,3-Dihydroxybenzoate + ATP + H+ -> (2,3-Dihydroxybenzoyl)adenylate + Diphosphate  (cytosol)
   Genes: HMPREF9345_RS09750

3. Protein arginine iminohydrolase (PARGIH)
   L-Arginyl-Protein + H2O + H+ <-> Ammonium + Protein L-citrulline  (cytosol)
   Genes: HMPREF9345_RS02760

4. NADPH protein-disulfide oxidoreductase (PRODTHLOX)
   NADP+ + Protein dithiol <-> H+ + NADPH + Protein disulfide  (cytosol)
   Genes: HMPREF9345_RS15685

5. triphosphoribosyl-dephospho-CoA synthase (TPRDPCOAS)
   ATP + Dephospho-CoA + H+ <-> Adenine + 2-(5-triphosphoribosyl)-3-dephospho-CoA  (cytosol)
   Genes: HMPREF9345_RS10420 or WP_001295473.1

6. Peptide-methionine thioredoxin-disulfide S-oxidoreductase (TRDOXOX)
   H2O + Peptide-L-methionine + Oxidized thioredoxin <-> Peptide-L-methionine (R)-S-oxide + Reduced thioredoxin  (cytosol)
   Genes: HMPREF9345_RS07510

Genes: WP_000004397.1, HMPREF9345_RS17940, HMPREF9345_RS09750, HMPREF9345_RS02760, HMPREF9345_RS15685, HMPREF9345_RS10420, WP_001295473.1, HMPREF9345_RS07510